A KEGG organism pathway
Organism: Comamonas piscis (Prokaryotes > Bacteria > Betaproteobacteria > Comamonas)
Derived from the reference map by orthology, which does not show that the pathway is active here.
Only part of this genome's gene assignments is listed here.

Reaction sequence 1 (genes listed for only part of it)
(1) UDP <=> dUDP. Reaction R02018.
(2) dUDP <=> dUTP. ATP + dUDP <=> ADP + dUTP (R02331, EC 2.7.4.6). Catalysed by nucleoside-diphosphate kinase: ndk (HS961_11575).
(3) dUTP => dUMP. dUTP + H2O <=> dUMP + Diphosphate (R02100, EC 3.6.1.23). Catalysed by dUTP diphosphatase: dut (HS961_16225).
(4) dUMP => dTMP. Reaction R02101 or R06613.
(5) dTMP => dTDP. Reaction R02094.
(6) dTDP <=> dTTP. ATP + dTDP <=> ADP + dTTP (R02093, EC 2.7.4.6). Catalysed by nucleoside-diphosphate kinase: ndk.

Reaction sequence 2 (genes listed for only part of it)
(1) IMP => N6-(1,2-Dicarboxyethyl)-AMP. Reaction R01135.
(2) N6-(1,2-Dicarboxyethyl)-AMP => AMP. N6-(1,2-Dicarboxyethyl)-AMP <=> Fumarate + AMP (R01083, EC 4.3.2.2). Catalysed by adenylosuccinate lyase: purB (HS961_03835).
(3) AMP <=> ADP. Reaction R00127 or R00333.
(4) ADP <=> ATP. ATP + NDP <=> ADP + Nucleoside triphosphate (R00331, EC 2.7.4.6). Catalysed by nucleoside-diphosphate kinase: ndk.

Reaction sequence 3 (genes listed for only part of it)
(1) UMP <=> UDP. Reaction R00158.
(2) UDP <=> UTP. ATP + UDP <=> ADP + UTP (R00156, EC 2.7.4.6). Catalysed by nucleoside-diphosphate kinase: ndk.
(3) UTP => CTP. ATP + UTP + Ammonia <=> ADP + Orthophosphate + CTP (R00571, EC 6.3.4.2). Catalysed by CTP synthase: HS961_12980. Alternatively: ATP + UTP + L-Glutamine + H2O <=> ADP + Orthophosphate + CTP + L-Glutamate (R00573, EC 6.3.4.2). Catalysed by CTP synthase: HS961_12980.
(4) CTP <=> CDP. ATP + CDP <=> ADP + CTP (R00570, EC 2.7.4.6). Catalysed by nucleoside-diphosphate kinase: ndk.

Reaction sequence 4 (genes listed for only part of it)
(1) ADP => dADP. Reaction R02017.
(2) dADP <=> dATP. ATP + dADP <=> ADP + dATP (R01137, EC 2.7.4.6). Catalysed by nucleoside-diphosphate kinase: ndk.
(3) New starting compound: GDP => dGDP. Reaction R02019.
(4) dGDP <=> dGTP. ATP + dGDP <=> ADP + dGTP (R01857, EC 2.7.4.6). Catalysed by nucleoside-diphosphate kinase: ndk.
(5) New starting compound: CDP => dCDP. Reaction R02024.
(6) dCDP <=> dCTP. ATP + dCDP <=> ADP + dCTP (R02326, EC 2.7.4.6). Catalysed by nucleoside-diphosphate kinase: ndk.
(7) New starting compound: UDP <=> dUDP. Reaction R02018.
(8) dUDP <=> dUTP. Reaction R02331 (ndk), as in step 2 of reaction sequence 1.

Reaction sequence 5 (genes listed for only part of it)
(1) IMP => Xanthosine 5'-phosphate. Reaction R01130.
(2) Xanthosine 5'-phosphate => GMP. Reaction R01230 or R01231.
(3) GMP <=> GDP. ATP + GMP <=> ADP + GDP (R00332, EC 2.7.4.8). Catalysed by guanylate kinase: gmk (HS961_19415).
(4) GDP <=> GTP. ATP + GDP <=> ADP + GTP (R00330, EC 2.7.4.6). Catalysed by nucleoside-diphosphate kinase: ndk.

Reaction sequence 6 (genes listed for only part of it)
(1) GMP => Guanosine. GMP + H2O <=> Guanosine + Orthophosphate (R01227, EC 3.1.3.5). Catalysed by 5'/3'-nucleotidase: surE (HS961_11545).
(2) Guanosine <=> Guanine. Reaction R02147.
(3) Guanine => Xanthine. Guanine + H2O <=> Xanthine + Ammonia (R01676, EC 3.5.4.3). Catalysed by guanine deaminase: guaD (HS961_08480).
(4) Xanthine => Urate. Reaction R02103 or R02107.

Further reactions
  IMP => Inosine. IMP + H2O <=> Inosine + Orthophosphate (R01126, EC 3.1.3.5). Catalysed by 5'/3'-nucleotidase: surE.
  AMP => Adenosine. AMP + H2O <=> Adenosine + Orthophosphate (R00183, EC 3.1.3.5). Catalysed by 5'/3'-nucleotidase: surE.
  Adenine <=> AMP. AMP + Diphosphate <=> Adenine + 5-Phospho-alpha-D-ribose 1-diphosphate (R00190, EC 2.4.2.7). Catalysed by adenine phosphoribosyltransferase: HS961_03205.
  dGMP => Deoxyguanosine. dGMP + H2O <=> Deoxyguanosine + Orthophosphate (R01968, EC 3.1.3.5). Catalysed by 5'/3'-nucleotidase: surE.
  dGMP <=> dGDP. ATP + dGMP <=> ADP + dGDP (R02090, EC 2.7.4.8). Catalysed by guanylate kinase: gmk.
  Uracil => UMP. UMP + Diphosphate <=> Uracil + 5-Phospho-alpha-D-ribose 1-diphosphate (R00966, EC 2.4.2.9). Catalysed by uracil phosphoribosyltransferase: upp (HS961_13565).
  UMP => Uridine. UMP + H2O <=> Uridine + Orthophosphate (R00963, EC 3.1.3.5). Catalysed by 5'/3'-nucleotidase: surE.
  CMP => Cytidine. CMP + H2O <=> Cytidine + Orthophosphate (R00511, EC 3.1.3.5). Catalysed by 5'/3'-nucleotidase: surE.
  dUMP => Deoxyuridine. dUMP + H2O <=> Deoxyuridine + Orthophosphate (R02102, EC 3.1.3.5). Catalysed by 5'/3'-nucleotidase: surE.
  dCMP => Deoxycytidine. dCMP + H2O <=> Deoxycytidine + Orthophosphate (R01664, EC 3.1.3.5). Catalysed by 5'/3'-nucleotidase: surE.
  dTMP => Thymidine. dTMP + H2O <=> Thymidine + Orthophosphate (R01569, EC 3.1.3.5). Catalysed by 5'/3'-nucleotidase: surE.
  dTTP => dTMP. dTTP + H2O <=> dTMP + Diphosphate (R11323, EC 3.6.1.-). Catalysed by nucleoside triphosphate pyrophosphatase: maf (HS961_13615).
  Adenosine <=> AMP. ATP + Adenosine <=> ADP + AMP (R00185, EC 2.7.1.20). Catalysed by adenosine kinase: HS961_21725.
  Xanthosine 5'-phosphate => Xanthosine. Xanthosine 5'-phosphate + H2O <=> Xanthosine + Orthophosphate (R02719, EC 3.1.3.5). Catalysed by 5'/3'-nucleotidase: surE.
  UTP => UMP. UTP + H2O <=> UMP + Diphosphate (R00662, EC 3.6.1.-). Catalysed by nucleoside triphosphate pyrophosphatase: maf.
  CTP => CMP. CTP + H2O <=> CMP + Diphosphate (R00515, EC 3.6.1.-). Catalysed by nucleoside triphosphate pyrophosphatase: maf.
  dIDP <=> dITP. ATP + dIDP <=> ADP + dITP (R03530, EC 2.7.4.6). Catalysed by nucleoside-diphosphate kinase: ndk.
  2'-Deoxyinosine 5'-phosphate => Deoxyinosine. 2'-Deoxyinosine 5'-phosphate + H2O <=> Deoxyinosine + Orthophosphate (R12958, EC 3.1.3.5). Catalysed by 5'/3'-nucleotidase: surE.
  IDP <=> ITP. ATP + IDP <=> ADP + ITP (R00722, EC 2.7.4.6). Catalysed by nucleoside-diphosphate kinase: ndk.
  dAMP => Deoxyadenosine. dAMP + H2O <=> Deoxyadenosine + Orthophosphate (R02088, EC 3.1.3.5). Catalysed by 5'/3'-nucleotidase: surE.

Name of this pathway: Nucleotide metabolism - Comamonas piscis
KEGG pathway cpis01232
Class: Pathway map

Modules complete in this genome
  Adenine ribonucleotide biosynthesis, IMP => ADP,ATP (M00049)
  Pyrimidine deoxyribonucleotide biosynthesis, UDP => dTTP (M00938)
